S60_minglc_871_04-11-2021 (andreas-wagner-uzh/community-assembly-2022): Phenylalanine metabolism
Organism: an organism or community that the file does not name
8 reactions.
The model file names no subsystems; reactions are grouped by the subsystem or pathway that their identifiers have in BiGG, VMH, KEGG or MetaCyc, so a group may be only a fragment of its pathway.

reaction | equation | compartment | EC | gene rule | PMID
R00698: L-Phenylalanine:oxygen 2-oxidoreductase (decarboxylating) | O2 + L-Phenylalanine → H2O + CO2 + 2-Phenylacetamide | cytosol | - | - | -
R02450: Phenylglyoxylate:NAD+ oxidoreductase | NAD + CoA + Benzoylformate → NADH + CO2 + H+ + Benzoyl-CoA | cytosol | - | - | -
R05772: trans-feruloyl-CoA hydro-lyase | H2O + Feruloyl-CoA ⇌ 4-Hydroxy-3-methoxyphenyl-beta-hydroxypropionyl-CoA | cytosol | - | - | -
R02537: Aldehyde:NADP+ oxidoreductase | H2O + NADP + pacald ⇌ NADPH + H+ + pac | cytosol | - | - | -
R03369: 3-(2-hydroxyphenyl)propanoate,NADH2:oxygen | NADH + O2 + H+ + Melilotate → H2O + NAD + dhpppn | cytosol | - | - | -
R01370: Phenyllactate:NAD+ oxidoreductase | NAD + PLCT ⇌ NADH + H+ + phpyr | cytosol | - | - | -
R01426: rxn01039 | 2 H2O + NAD + cinnm → NADH + Acetate + H+ + Benzoate | cytosol | - | - | -
R01308: rxn00970 | 2 H2O + NAD + 4-Coumarate → NADH + Acetate + H+ + 4hbz | cytosol | - | - | -